One subsystem of AGORA 1.03 Gordonibacter pamelaeae 7-10-1-bT, DSM 19378, a genome-scale metabolic model of Gordonibacter pamelaeae 7-10-1-bT, DSM 19378: 9 reactions and 38 genes.

1. Dimethyl sulfoxide reductase (2-demethylmenaquinone)
   2-Demethylmenaquinol 8 [cytosol] + Dimethyl sulfoxide [extracellular space] -> 2-Demethylmenaquinone 8 [cytosol] + Dimethyl sulfide [extracellular space] + H2O [extracellular space]
   Genes: (GPA_16330 and GPA_16320 and GPA_16310 and GPA_16300) or (GPA_18040) or (GPA_18140 and GPA_18150 and GPA_18160) or (GPA_13960 and GPA_13970 and GPA_13980) or (GPA_03860 and GPA_03870) or (GPA_32280 and GPA_32290 and GPA_32300) or (GPA_11580 and GPA_11570) and (GPA_10050 and GPA_10040 and GPA_10030)

2. Dimethyl sulfoxide reductase (Menaquinol)
   Dimethyl sulfoxide [extracellular space] + Menaquinol 8 [cytosol] -> Dimethyl sulfide [extracellular space] + H2O [extracellular space] + Menaquinone 8 [cytosol]
   Genes: (GPA_16330 and GPA_16320 and GPA_16310 and GPA_16300) or (GPA_18040) or (GPA_18140 and GPA_18150 and GPA_18160) or (GPA_13960 and GPA_13970 and GPA_13980) or (GPA_03860 and GPA_03870) or (GPA_32280 and GPA_32290 and GPA_32300) or (GPA_11580 and GPA_11570) and (GPA_10050 and GPA_10040 and GPA_10030)

3. Thioredoxin reductase (EC 1.8.1.9)
   H+ + NADPH + Oxidized thioredoxin <-> NADP+ + Reduced thioredoxin  (cytosol)
   Genes: 657308.3.peg.1895 or 657308.3.peg.2328

4. Tetrathionate reductase (2-demethylmenaquinone)
   2-Demethylmenaquinol 8 [cytosol] + Tetrathionate [extracellular space] -> 2-Demethylmenaquinone 8 [cytosol] + 2 H+ [cytosol] + 2 thiosulfate(2-) [extracellular space]
   Genes: GPA_10130

5. Thiosulfate reductase (2-demethylmenaquinone)
   2-Demethylmenaquinol 8 [cytosol] + thiosulfate(2-) [extracellular space] -> 2-Demethylmenaquinone 8 [cytosol] + Hydrogen sulfide [extracellular space] + Sulfite [extracellular space]
   Genes: (GPA_25490 and GPA_25480 and GPA_25470) or (GPA_21810 and GPA_21800)

6. Anaerobic dissimilatory sulfite reductase (2-demethylmenaquinone)
   3 2-Demethylmenaquinol 8 [cytosol] + 2 H+ [extracellular space] + Sulfite [extracellular space] -> 3 2-Demethylmenaquinone 8 [cytosol] + 3 H2O [extracellular space] + Hydrogen sulfide [extracellular space]
   Genes: (GPA_16660 and GPA_16670 and GPA_16680) and ((GPA_16580 and GPA_16590) or (GPA_16760 and GPA_16770 and GPA_16780 and GPA_16790))

7. Anaerobic dissimilatory sulfite reductase (Menaquinol)
   2 H+ [extracellular space] + 3 Menaquinol 8 [cytosol] + Sulfite [extracellular space] -> 3 H2O [extracellular space] + Hydrogen sulfide [extracellular space] + 3 Menaquinone 8 [cytosol]
   Genes: (GPA_16660 and GPA_16670 and GPA_16680) and ((GPA_16580 and GPA_16590) or (GPA_16760 and GPA_16770 and GPA_16780 and GPA_16790))

8. Thiosulfate reductase (Menaquinol)
   Menaquinol 8 [cytosol] + thiosulfate(2-) [extracellular space] -> Hydrogen sulfide [extracellular space] + Menaquinone 8 [cytosol] + Sulfite [extracellular space]
   Genes: (GPA_25490 and GPA_25480 and GPA_25470) or (GPA_21810 and GPA_21800)

9. Tetrathionate reductase (Menaquinol)
   Menaquinol 8 [cytosol] + Tetrathionate [extracellular space] -> 2 H+ [cytosol] + Menaquinone 8 [cytosol] + 2 thiosulfate(2-) [extracellular space]
   Genes: GPA_10130

Genes: GPA_16330, GPA_16320, GPA_16310, GPA_16300, GPA_18040, GPA_18140, GPA_18150, GPA_18160, GPA_13960, GPA_13970, GPA_13980, GPA_03860, GPA_03870, GPA_32280, GPA_32290, GPA_32300, GPA_11580, GPA_11570, GPA_10050, GPA_10040, GPA_10030, GPA_16660, GPA_16670, GPA_16680, GPA_16580, GPA_16590, GPA_16760, GPA_16770, GPA_16780, GPA_16790, GPA_25490, GPA_25480, GPA_25470, GPA_21810, GPA_21800, 657308.3.peg.1895, 657308.3.peg.2328, GPA_10130

Subsystem: Sulfur metabolism